One subsystem of Gut microbiome atlas model msp_1335, a genome-scale metabolic model of Anaeromassilibacillus sp. An172 (metagenomic species pangenome msp_1335): 5 reactions.
The model file names no subsystems; reactions are grouped by the subsystem or pathway that their identifiers have in BiGG, VMH, KEGG or MetaCyc, so a group may be only a fragment of its pathway.

1. ATP:D-glucose 6-phosphotransferase, EC 2.7.1.1, 2.7.1.2
   ATP + D-Glucose -> ADP + D-glucose-6-phosphate  (cytosol)

2. myo-Inositol:NAD+ 2-oxidoreductase, EC 1.1.1.18
   NADH + H+ + 2-Inosose -> NAD + L-Inositol  (cytosol)

3. 1D-myo-Inositol 3-phosphate phosphahydrolase, EC 3.1.3.25
   H2O + Inositol 3-phosphate -> Phosphate + H+ + L-Inositol  (cytosol)

4. dTTP:alpha-D-glucose-1-phosphate thymidylyltransferase, EC 2.7.7.24, 2.7.7.33
   Glucose-1-phosphate + TTP <-> PPi + dTDPglucose  (cytosol)

5. dTDPglucose 4,6-hydro-lyase, EC 4.2.1.46
   dTDPglucose -> H2O + dTDP-4-oxo-6-deoxy-D-glucose  (cytosol)

Subsystem: Streptomycin biosynthesis